Pathway: ABC transporters - Campylobacter concisus ATCC 33237
KEGG pathway ccoc02010
Organism: Campylobacter concisus ATCC 33237 (Prokaryotes > Bacteria > Campylobacterota > Campylobacter)
Genes are placed on KEGG's reference pathway by orthology. The organism may not use every step.
Class: Environmental Information Processing > Membrane transport

The ATP-binding cassette (ABC) transporters form one of the largest known protein families, and are widespread in bacteria, archaea, and eukaryotes. They couple ATP hydrolysis to active transport of a wide variety of substrates such as ions, sugars, lipids, sterols, peptides, proteins, and drugs. The structure of a prokaryotic ABC transporter usually consists of three components; typically two integral membrane proteins each having six transmembrane segments, two peripheral proteins that bind and hydrolyze ATP, and a periplasmic (or lipoprotein) substrate-binding protein. Many of the genes for the three components form operons as in fact observed in many bacterial and archaeal genomes. On the other hand, in a typical eukaryotic ABC transporter, the membrane spanning protein and the ATP-binding protein are fused, forming a multi-domain protein with the membrane-spanning domain (MSD) and the nucleotide-binding domain (NBD).

Interactions and regulation (reference wiring, genes placed by orthology):
- Orthophosphate is linked to the complex of CCON33237_1172 [pstB] + CCON33237_1171 [pstA] + CCON33237_1170 [pstC] + CCON33237_1169 [pstS] (relation type not given).
- Tungstate is linked to the complex of tupC + tupB + tupA (relation type not given).
- Alkanesulfonate is linked to the complex of CCON33237_1724 [ssuB] + CCON33237_1725 [ssuC] + CCON33237_1723 [ssuA] (relation type not given).
- Molybdate is linked to the complex of modC + modB/CCON33237_1655 [modB] + modA/CCON33237_1656 [modA] (relation type not given).
- L-Cystine is linked to the complex of CCON33237_1605 [tcyC] + CCON33237_1604 [tcyB] + CCON33237_1602 [tcyA]/CCON33237_1603 [tcyA] (relation type not given).
- Lipoprotein is linked to the complex of CCON33237_1559 [lolD] + lolC (relation type not given).
- L-Arginine/L-Lysine/L-Histidine is linked to the complex of CCON33237_1376 [artP]/CCON33237_1379 [artP] + CCON33237_1381 [artQ] + CCON33237_1380 [artR] (relation type not given).
- Lipopolysaccharide is linked to the complex of CCON33237_0946 [lptB] + CCON33237_1439 [lptG] + CCON33237_1208 [lptF] (relation type not given).
- D-Methionine is linked to the complex of metN + metI + metQ1/metQ2 (relation type not given).
- Phospholipid is linked to the complex of CCON33237_0898 [mlaF] + CCON33237_0897 [mlaE] + CCON33237_1652 [mlaC] + CCON33237_0899 [mlaD] (relation type not given).
- Zinc cation is linked to the complex of CCON33237_0165 [znuC] + CCON33237_0164 [znuB] + CCON33237_0167 [znuA] (relation type not given).

Genes:
- tupA (CCON33237_0543): tungsten ABC transporter TupABC, periplasmic tungstate-binding protein [K05772]
- tupB (CCON33237_0542): tungsten ABC transporter TupABC, permease protein [K05773]
- tupC (CCON33237_0541): tungsten ABC transporter TupABC, ATP-binding protein [K06857; EC 7.3.2.6]
- CCON33237_1723: nitrate/sulfonate/bicarbonate ABC transporter, periplasmic substrate-binding protein [K15553]
- CCON33237_1725: nitrate/sulfonate/bicarbonate ABC transporter, permease protein [K15554]
- CCON33237_1724: nitrate/sulfonate/bicarbonate ABC transporter, ATP-binding protein [K15555; EC 7.6.2.14]
- modA (CCON33237_1649): molybdenum ABC transporter ModABC, periplasmic molybdate-binding protein [K02020]
- CCON33237_1656: ABC transporter, periplasmic substrate-binding protein [K02020]
- modB (CCON33237_1646): molybdenum ABC transporter ModABC, permease protein [K02018]
- CCON33237_1655: ABC transporter, permease protein [K02018]
- modC (CCON33237_1647): molybdenum ABC transporter ModABC, ATP-binding protein [K02017; EC 7.3.2.5]
- CCON33237_1652: lipid asymmetry ABC transporter MlaABCDEF, periplasmic component MlaC [K07323]
- CCON33237_0899: lipid asymmetry ABC transporter MlaABCDEF, periplasmic component MlaD [K02067]
- CCON33237_0897: lipid asymmetry ABC transporter MlaABCDEF, permease component MlaE [K02066]
- CCON33237_0898: lipid asymmetry ABC transporter MlaABCDEF, ATPase component MlaF [K02065]
- CCON33237_1169: phosphate ABC transporter, periplasmic substrate-binding protein PstS [K02040]
- CCON33237_1170: phosphate ABC transporter, permease protein PstC [K02037]
- CCON33237_1171: phosphate ABC transporter, permease protein PstA [K02038]
- CCON33237_1172: phosphate ABC transporter, ATP-binding protein PstB [K02036; EC 7.3.2.1]
- CCON33237_1602: amino acid ABC transporter, periplasmic cysteine-binding protein [K02424]
- CCON33237_1603: amino acid ABC transporter, periplasmic cysteine-binding protein [K02424]
- CCON33237_1604: amino acid ABC transporter, permease protein [K10009]
- CCON33237_1605: amino acid ABC transporter, ATP-binding protein [K10010; EC 7.4.2.1]
- CCON33237_1376: amino acid ABC transporter, periplasmic arginine/lysine/histidine-binding protein [K23059]
- CCON33237_1379: amino acid ABC transporter, periplasmic arginine/lysine/histidine-binding protein [K23059]
- CCON33237_1381: amino acid ABC transporter, permease protein [K17077]
- CCON33237_1380: amino acid ABC transporter, ATP-binding protein [K23060; EC 7.4.2.1]
- metQ1 (CCON33237_0957): DL-methionine ABC transporter MetINQ, substrate-binding protein [K02073]
- metQ2 (CCON33237_0958): DL-methionine ABC transporter MetINQ, substrate-binding protein [K02073]
- metI (CCON33237_0959): DL-methionine ABC transporter MetINQ, permease protein [K02072]
- metN (CCON33237_0960): DL-methionine ABC transporter MetINQ, ATP-binding protein [K02071]
- CCON33237_0167: metal ion ABC transporter, periplasmic metal-binding protein [K09815]
- CCON33237_0164: metal ion ABC transporter, membrane protein [K09816]
- CCON33237_0165: metal ion ABC transporter, ATP-binding protein [K09817; EC 7.2.2.20]
- lolC (CCON33237_0781): lipoprotein releasing system, transmembrane protein, LolC/E family [K09808]
- CCON33237_1559: ABC transporter, ATP-binding protein [K09810; EC 7.6.2.-]
- CCON33237_1208: putative lipooligosaccharide transport system, permease component (LptF family) [K07091]
- CCON33237_1439: putative lipooligosaccharide transport system, permease component (LptG family) [K11720]
- CCON33237_0946: putative lipooligosaccharide transport system, ATP-binding component (LptB family) [K06861; EC 7.5.2.5]
- ftsX (CCON33237_1391): cell division protein FtsX [K09811]
- ftsE (CCON33237_1392): cell division ATP-binding protein FtsE [K09812]
- msbA (CCON33237_1063): lipid A export ATP-binding/permease protein [K11085; EC 7.5.2.6]
- CCON33237_0669: ABC transporter, ATP-binding/permease protein [K12541]
- macB (CCON33237_0966): macrolide-specific efflux protein, ATP-binding/permease protein MacB [K05685; EC 7.6.2.-]
- CCON33237_0217: multidrug ABC transporter, membrane protein/ATP-binding protein [K06159]
